One subsystem of SRR22360836_bin.7 (ParkinsonLab/Chicken_microbiome), a genome-scale metabolic model of an organism or community that the file does not name: 3 reactions and 2 genes.

reaction | equation | compartment | EC | gene rule | PMID
2-Phospho-D-glycerate 2,3-phosphomutase | 2-Phospho-D-glycerate ⇌ 3-Phosphoglycerate | cytosol | 5.4.2.12 | k141_76838_3944_5422 | -
5,10-Methylenetetrahydrofolate:glycine hydroxymethyltransferase | H2O + Glycine + 5-10-Methylenetetrahydrofolate ⇌ L-Serine + Tetrahydrofolate | cytosol | 2.1.2.1 | k141_39388_2858_1818 | -
5,10-methylenetetrahydromethanopterin:glycine hydroxymethyltransferase | L-Serine + H4MPT → H2O + Glycine + 5,10-Methylenetetrahydromethanopterin | cytosol | 2.1.2.1 | k141_39388_2858_1818 | - Closed in the default model.

Genes: k141_39388_2858_1818, k141_76838_3944_5422

Subsystem: photorespiration II